Nicotinate and nicotinamide metabolism in an organism or community that the file does not name
Subsystem of bin22.mdl (vicru93/Community-scale-metabolic-modelling-in-AD), a genome-scale metabolic model of an organism or community that the file does not name. It holds 15 reactions and 25 genes.
The model file names no subsystems; reactions are grouped by the subsystem or pathway that their identifiers have in BiGG, VMH, KEGG or MetaCyc, so a group may be only a fragment of its pathway.

1. NAD+ phosphohydrolase (rxn00076_c0), EC 3.6.1.9, 3.6.1.22
   H2O + NAD => AMP + 2 H+ + Nicotinamide ribonucleotide  (cytosol)
   Genes: Bifidobacterium_thermacidophilum_Num2.CDS.1380 and Bifidobacterium_thermacidophilum_Num2.CDS.1380_mRNA

2. Nicotinamide-D-ribonucleotide amidohydrolase (rxn01669_c0), EC 3.5.1.42
   H2O + Nicotinamide ribonucleotide <=> NH3 + Nicotinate ribonucleotide  (cytosol)
   Genes: Bifidobacterium_thermacidophilum_Num2.CDS.141_mRNA and Bifidobacterium_thermacidophilum_Num2.CDS.141

3. Nicotinate D-ribonucleotide phosphohydrolase (rxn02400_c0), EC 3.1.3.5
   H2O + Nicotinate ribonucleotide => Phosphate + Nicotinate D-ribonucleoside  (cytosol)
   Genes: Bifidobacterium_thermacidophilum_Num2.CDS.1594_mRNA and Bifidobacterium_thermacidophilum_Num2.CDS.1594

4. ATP:nicotinamide-nucleotide adenylyltransferase (rxn02155_c0), EC 2.7.7.1, 2.7.7.18
   ATP + Nicotinate ribonucleotide <=> PPi + Deamido-NAD  (cytosol)
   Genes: Bifidobacterium_thermacidophilum_Num2.CDS.1006_mRNA and Bifidobacterium_thermacidophilum_Num2.CDS.1006

5. Deamido-NAD+:L-glutamine amido-ligase (AMP-forming) (rxn00190_c0), EC 6.3.5.1
   H2O + ATP + L-Glutamine + Deamido-NAD => NAD + PPi + AMP + L-Glutamate + 2 H+  (cytosol)
   Genes: Bifidobacterium_thermacidophilum_Num2.CDS.105

6. deamido-NAD+:ammonia ligase (AMP-forming) (rxn00138_c0), EC 6.3.1.5, 6.3.5.1
   ATP + NH3 + Deamido-NAD => NAD + PPi + AMP + 2 H+  (cytosol)
   Genes: Bifidobacterium_thermacidophilum_Num2.CDS.105

7. Nicotinate D-ribonucleotide:diphosphate phosphoribosyltransferase (rxn01265_c0), EC 2.4.2.11
   PPi + Nicotinate ribonucleotide <=> PRPP + Niacin  (cytosol)
   Genes: Bifidobacterium_thermacidophilum_Num2.CDS.326_mRNA and Bifidobacterium_thermacidophilum_Num2.CDS.326

8. Nicotinate-nucleotide:pyrophosphate phosphoribosyltransferase (carboxylating) (rxn02402_c0), EC 2.4.2.19
   H+ + PRPP + Quinolinate => CO2 + PPi + Nicotinate ribonucleotide  (cytosol)
   Genes: Bifidobacterium_thermacidophilum_Num2.CDS.1223 and Bifidobacterium_thermacidophilum_Num2.CDS.1223_mRNA

9. nicotinic acid mononucleotide pyrophosphorylase (rxn08981_c0), EC 6.3.4.21, 2.4.2.11
   H2O + ATP + PRPP + Niacin => ADP + Phosphate + PPi + H+ + Nicotinate ribonucleotide  (cytosol)
   Genes: Bifidobacterium_thermacidophilum_Num2.CDS.326_mRNA and Bifidobacterium_thermacidophilum_Num2.CDS.326

10. ATP:nicotinamide-nucleotide adenylyltransferase (rxn00105_c0), EC 2.7.7.1, 2.7.7.18
   ATP + Nicotinamide ribonucleotide => NAD + PPi  (cytosol)
   Genes: Bifidobacterium_thermacidophilum_Num2.CDS.1006_mRNA and Bifidobacterium_thermacidophilum_Num2.CDS.1006

11. NADPH:NAD+ oxidoreductase (B-specific) (rxn00083_c0), EC 1.6.1.3, 1.6.1.2, 1.6.1.1
   NAD + NADPH => NADH + NADP  (cytosol)
   Genes: Bifidobacterium_thermacidophilum_Num2.CDS.1131 and Bifidobacterium_thermacidophilum_Num2.CDS.1133_mRNA and Bifidobacterium_thermacidophilum_Num2.CDS.1131_mRNA and Bifidobacterium_thermacidophilum_Num2.CDS.1132_mRNA and Bifidobacterium_thermacidophilum_Num2.CDS.1132 and Bifidobacterium_thermacidophilum_Num2.CDS.1133

12. ATP:NAD+ 2'-phosphotransferase (rxn00077_c0), EC 2.7.1.23
   ATP + NAD <=> NADP + ADP + H+  (cytosol)
   Genes: Bifidobacterium_thermacidophilum_Num2.CDS.996 and Bifidobacterium_thermacidophilum_Num2.CDS.996_mRNA

13. L-aspartate:oxygen oxidoreductase (rxn00338_c0), EC 1.4.3.16
   O2 + L-Aspartate => H2O2 + H+ + Iminoaspartate  (cytosol)
   Genes: Bifidobacterium_thermacidophilum_Num2.CDS.1222 and Bifidobacterium_thermacidophilum_Num2.CDS.1222_mRNA

14. glycerone phosphate:iminosuccinate alkyltransferase (cyclizing) (rxn02988_c0), EC 2.5.1.72
   Glycerone-phosphate + Iminoaspartate => 2 H2O + Phosphate + Quinolinate  (cytosol)
   Genes: Bifidobacterium_thermacidophilum_Num2.CDS.1221 and Bifidobacterium_thermacidophilum_Num2.CDS.1221_mRNA

15. L-aspartate:NAD+ oxidoreductase (deaminating) (rxn05119_c0), EC 1.4.1.21
   NAD + L-Aspartate => NADH + 2 H+ + Iminoaspartate  (cytosol)